Steroid biosynthesis in an organism or community that the file does not name
Subsystem of AH_model (Danielmoraisg/Master-degree), a genome-scale metabolic model of an organism or community that the file does not name. It holds 13 reactions and 9 genes.

1. R07497 C8 (Fecosterol=>Episterol)
   C04525_Fecosterol -> C15777_Episterol  (endoplasmic_reticulum)

2. R07505 C8 (Episterol+NADP+=>5,7,24(28)-Ergostatrienol+NADPH+H+), EC 1.14.21.6
   C15777_Episterol + C00006_NADP+ -> C15778_5,7,24(28)-Ergostatrienol + C00005_NADPH + C00080_H+  (endoplasmic_reticulum)

3. R05641 C8 (Ergosta-5,7,22,24(28)-tetraen-3beta-ol+NADPH+H+=>Ergosterol+NADP+), EC 1.3.1.71
   C00005_NADPH + C05440_Ergosta-5,7,22,24(28)-tetraen-3beta-ol + C00080_H+ -> C00006_NADP+ + C01694_Ergosterol  (endoplasmic_reticulum)
   Genes: ERG4_KLULA_KLLA0A05071g

4. R07506 C8 (5,7,24(28)-Ergostatrienol+NADP+=>Ergosta-5,7,22,24(28)-tetraen-3beta-ol+NADPH+H+)
   C15778_5,7,24(28)-Ergostatrienol + C00006_NADP+ -> C05440_Ergosta-5,7,22,24(28)-tetraen-3beta-ol + C00005_NADPH + C00080_H+  (endoplasmic_reticulum)

5. R03199 C3 ((S)-2,3-Epoxysqualene=>Lanosterol), EC 5.4.99.7
   C01054_(S)-2,3-Epoxysqualene -> C01724_Lanosterol  (cytoplasmic)
   Genes: ERG7_KLULA_KLLA0B10175g

6. R05640 C3 (Lanosterol+3Oxygen+3NADPH+3H+=>4,4-Dimethyl-5alpha-cholesta-8,14,24-trien-3beta-ol+Formate+3NADP++4H2O), EC 1.14.13.70
   3 C00005_NADPH + 3 C00080_H+ + 3 C00007_Oxygen + C01724_Lanosterol -> C00058_Formate + C11455_4,4-Dimethyl-5alpha-cholesta-8,14,24-trien-3beta-ol + 4 C00001 + 3 C00006_NADP+  (cytoplasmic)
   Genes: ERG11_KLULA_KLLA0E03653g

7. R01462 C3 (Cholesterolester+H2O=>Cholesterol+Fattyacid), EC 3.1.1.13
   C00001 + C02530_Cholesterol ester -> C00162_Fatty acid + C00187_Cholesterol  (cytoplasmic)
   Genes: YEH2_KLULA_KLLA0F15576g

8. R07494 C3 (4alpha-Methylzymosterol-4-carboxylate+NADP+=>3-Keto-4-methylzymosterol+NADPH+H++CO2), EC 1.1.1.170
   C15808_4alpha-Methylzymosterol-4-carboxylate + C00006_NADP+ -> C00011 + C00005_NADPH + C00080_H+ + C15816_3-Keto-4-methylzymosterol  (cytoplasmic)
   Genes: ERG26_KLULA_KLLA0C18513g

9. R05639 C3 (4,4-Dimethyl-5alpha-cholesta-8,14,24-trien-3beta-ol+NADPH+H+=>14-Demethyllanosterol+NADP+), EC 1.3.1.70
   C00005_NADPH + C00080_H+ + C11455_4,4-Dimethyl-5alpha-cholesta-8,14,24-trien-3beta-ol -> C00006_NADP+ + C05108_14-Demethyllanosterol  (cytoplasmic)
   Genes: ERG24_KLULA_KLLA0C12265g

10. R07509 C3 (14-Demethyllanosterol+3NADPH+3H++3Oxygen=>4alpha-Methylzymosterol-4-carboxylate+3NADP++4H2O), EC 1.14.13.72
   3 C00005_NADPH + 3 C00007_Oxygen + 3 C00080_H+ + C05108_14-Demethyllanosterol -> 4 C00001 + 3 C00006_NADP+ + C15808_4alpha-Methylzymosterol-4-carboxylate  (cytoplasmic)
   Genes: ERG25_KLULA_KLLA0B08085g

11. R07496 C3 (4alpha-Methylzymosterol+3H++3O2+3NADPH=>Zymosterol+4H2O+3NADP++CO2)
   C05103_4alpha-Methylzymosterol + 3 C00005_NADPH + 3 C00007_Oxygen + 3 C00080_H+ -> C05437_Zymosterol + 4 C00001 + 3 C00006_NADP+ + C00011  (cytoplasmic)

12. R04427 C3 (S-Adenosyl-L-methionine+Zymosterol=>S-Adenosyl-L-homocysteine+Fecosterol), EC 2.1.1.41
   C05437_Zymosterol + C00019_S-Adenosyl-L-methionine -> C04525_Fecosterol + C00021_S-Adenosyl-L-homocysteine  (cytoplasmic)
   Genes: ERG6_KLLA0A01738g

13. R07495 C3 (3-Keto-4-methylzymosterol+NADPH+H+=>4alpha-Methylzymosterol+NADP+), EC 1.1.1.270
   C00005_NADPH + C15816_3-Keto-4-methylzymosterol + C00080_H+ -> C00006_NADP+ + C05103_4alpha-Methylzymosterol  (cytoplasmic)
   Genes: ERG27_KLLA0F19756g

Genes: ERG24_KLULA_KLLA0C12265g, YEH2_KLULA_KLLA0F15576g, ERG7_KLULA_KLLA0B10175g, ERG6_KLLA0A01738g, ERG26_KLULA_KLLA0C18513g, ERG25_KLULA_KLLA0B08085g, ERG4_KLULA_KLLA0A05071g, ERG11_KLULA_KLLA0E03653g, ERG27_KLLA0F19756g